AGORA2 Salmonella enterica subsp enterica serovar Typhimurium str 14028S: Purine synthesis
Organism: Salmonella enterica subsp enterica serovar Typhimurium str 14028S
13 reactions and 13 genes.

- N6-(1,2-Dicarboxyethyl)-AMP ⇌ AMP + Fumarate in the cytosol. adenylsuccinate lyase (EC 4.3.2.2), encoded by (STM14_RS06670 or WP_000423763.1) or (STM14_RS06670 or WP_000423763.1). Rhea 16856; KEGG R01083; MetaNetX MNXR95493.
- (S)-2-[5-Amino-1-(5-phospho-D-ribosyl)imidazole-4-carboxamido]succinate ⇌ 5-Amino-1-(5-Phospho-D-ribosyl)imidazole-4-carboxamide + Fumarate in the cytosol. adenylosuccinate lyase (EC 4.3.2.2), encoded by (WP_000423763.1 or STM14_RS06670) or (WP_000423763.1 or STM14_RS06670). MetaNetX MNXR95494.
- 10-Formyltetrahydrofolate + 5-Amino-1-(5-Phospho-D-ribosyl)imidazole-4-carboxamide ⇌ 5-Formamido-1-(5-phospho-D-ribosyl)imidazole-4-carboxamide + 5,6,7,8-Tetrahydrofolate in the cytosol. Phosphoribosylaminoimidazolecarboxamide Formyltransferase (EC 2.1.2.3), encoded by 588858.6.4546_12.peg. Rhea 22195; KEGG R04560; MetaNetX MNXR95639.
- H2O + IMP ⇌ 5-Formamido-1-(5-phospho-D-ribosyl)imidazole-4-carboxamide in the cytosol. IMP Cyclohydrolase (EC 2.1.2.3, 3.5.4.10), encoded by 588858.6.4546_12.peg. Rhea 18448; KEGG R01127; MetaNetX MNXR100783.
- L-glutamine + H2O + 5-Phospho-alpha-D-ribose 1-diphosphate → L-glutamate + Diphosphate + 5-Phospho-beta-D-ribosylamine in the cytosol. Glutamine Phosphoribosyldiphosphate Amidotransferase (EC 2.4.2.14), encoded by 588858.6.2705.peg. Rhea 14908; KEGG R01072; MetaNetX MNXR100287.
- ATP + Glycine + 5-Phospho-beta-D-ribosylamine → ADP + N1-(5-Phospho-D-ribosyl)glycinamide + H+ + phosphate in the cytosol. phosphoribosylglycinamide synthetase (EC 6.3.4.13), encoded by 588858.6.4545.peg. MetaNetX MNXR69784.
- 10-Formyltetrahydrofolate + N1-(5-Phospho-D-ribosyl)glycinamide → N2-Formyl-N1-(5-phospho-D-ribosyl)glycinamide + H+ + 5,6,7,8-Tetrahydrofolate in the cytosol. phosphoribosylglycinamide formyltransferase, irreversible (EC 2.1.2.2), encoded by 588858.6.2845_3.peg. MetaNetX MNXR2551.
- ATP + N2-Formyl-N1-(5-phospho-D-ribosyl)glycinamide + L-glutamine + H2O → ADP + 2-(Formamido)-N1-(5-phospho-D-ribosyl)acetamidine + L-glutamate + H+ + phosphate in the cytosol. Phosphoribosylformylglycinamidine Synthase (EC 6.3.5.3), encoded by 588858.6.2918_5_6.peg or 588858.6.2918_5_6.peg. MetaNetX MNXR103165.
- ATP + 2-(Formamido)-N1-(5-phospho-D-ribosyl)acetamidine → ADP + 5-amino-1-(5-phospho-D-ribosyl)imidazole + 2 H+ + phosphate in the cytosol. phosphoribosylaminoimidazole synthase (EC 6.3.3.1), encoded by 588858.6.2844_8.peg. MetaNetX MNXR103157.
- 5-amino-1-(5-phospho-D-ribosyl)imidazole + ATP + Bicarbonate → 5-amino-1-(5-phospho-D-ribosyl)imidazole-4-carboxylate + ADP + H+ + phosphate in the cytosol. Phosphoribosylaminoimidazole carboxylase (EC 4.1.1.21), encoded by 588858.6.696_15.peg. MetaNetX MNXR79878.
- 5-amino-1-(5-phospho-D-ribosyl)imidazole-4-carboxylate + L-aspartate + ATP → (S)-2-[5-Amino-1-(5-phospho-D-ribosyl)imidazole-4-carboxamido]succinate + ADP + H+ + phosphate in the cytosol. phosphoribosylaminoimidazolesuccinocarboxamide synthase (EC 6.3.2.6), encoded by 588858.6.2831_10.peg. MetaNetX MNXR103158.
- ATP + Formate + N1-(5-Phospho-D-ribosyl)glycinamide → ADP + N2-Formyl-N1-(5-phospho-D-ribosyl)glycinamide + H+ + phosphate in the cytosol. GAR transformylase-T (EC 2.1.2.-), encoded by WP_000173431.1 or STM14_RS10325. MetaNetX MNXR2552.
- ATP + Inosine → ADP + H+ + IMP in the cytosol. Insosine Kinase (EC 2.7.1.73), encoded by STM14_RS03070. Rhea 21143; KEGG R01131; MetaNetX MNXR100845.